# Carbon metabolism - Bradyrhizobium sp. 62B
KEGG pathway bray01200
Organism: Bradyrhizobium sp. 62B (Prokaryotes > Bacteria > Alphaproteobacteria > Bradyrhizobium)
Derived from the reference map by orthology, which does not show that the pathway is active here.
Only part of this genome's gene assignments is listed here.
Class: Pathway map

Pentose phosphate pathway, oxidative phase, glucose-6P => ribulose-5P (module M00006, complete in this genome):
Step 1: beta-D-Glucose 6-phosphate => D-Glucono-1,5-lactone 6-phosphate. beta-D-Glucose 6-phosphate + NADP+ <=> D-Glucono-1,5-lactone 6-phosphate + NADPH + H+ (R02736, EC 1.1.1.363, 1.1.1.49). Catalysed by glucose-6-phosphate 1-dehydrogenase: zwf (ML401_27725). Alternatively: beta-D-Glucose 6-phosphate + NAD+ <=> D-Glucono-1,5-lactone 6-phosphate + NADH + H+ (R10907, EC 1.1.1.363). Catalysed by glucose-6-phosphate 1-dehydrogenase: zwf.
Step 2: D-Glucono-1,5-lactone 6-phosphate => 6-Phospho-D-gluconate. D-Glucono-1,5-lactone 6-phosphate + H2O <=> 6-Phospho-D-gluconate (R02035, EC 3.1.1.31). Catalysed by 6-phosphogluconolactonase: pgl (ML401_27730).
Step 3: 6-Phospho-D-gluconate => D-Ribulose 5-phosphate. 6-Phospho-D-gluconate + NADP+ <=> D-Ribulose 5-phosphate + CO2 + NADPH + H+ (R01528, EC 1.1.1.44). Catalysed by 6-phosphogluconate dehydrogenase: gnd (ML401_27720). Alternatively: 6-Phospho-D-gluconate + NAD+ <=> D-Ribulose 5-phosphate + CO2 + NADH + H+ (R10221, EC 1.1.1.343). Catalysed by 6-phosphogluconate dehydrogenase: gnd.

Citrate cycle, second carbon oxidation, 2-oxoglutarate => oxaloacetate (module M00011, complete in this genome):
Step 1: 2-Oxoglutarate + Enzyme N6-(lipoyl)lysine => [Dihydrolipoyllysine-residue succinyltransferase] S-succinyldihydrolipoyllysine. Reaction R00621 then R03316 or R01700.
Step 2: [Dihydrolipoyllysine-residue succinyltransferase] S-succinyldihydrolipoyllysine => Succinyl-CoA + Enzyme N6-(dihydrolipoyl)lysine. Succinyl-CoA + Enzyme N6-(dihydrolipoyl)lysine <=> CoA + [Dihydrolipoyllysine-residue succinyltransferase] S-succinyldihydrolipoyllysine (R02570, EC 2.3.1.61). Catalysed by 2-oxoglutarate dehydrogenase E2 component (dihydrolipoamide succinyltransferase): odhB (ML401_00960).
Step 3: Enzyme N6-(dihydrolipoyl)lysine => Enzyme N6-(lipoyl)lysine. Enzyme N6-(dihydrolipoyl)lysine + NAD+ <=> Enzyme N6-(lipoyl)lysine + NADH + H+ (R07618, EC 1.8.1.4). Catalysed by dihydrolipoyl dehydrogenase: lpdA (ML401_00970), lpdA (ML401_15075).
Step 4: Succinyl-CoA <=> Succinate. ATP + Succinate + CoA <=> ADP + Orthophosphate + Succinyl-CoA (R00405, EC 6.2.1.5). Catalysed by succinyl-CoA synthetase alpha subunit: sucD (ML401_00950); succinyl-CoA synthetase beta subunit: sucC (ML401_00940).
Step 5: Succinate <=> Fumarate. Quinone + Succinate <=> Hydroquinone + Fumarate (R02164, EC 1.3.5.1). Catalysed by succinate dehydrogenase flavoprotein subunit: sdhA (ML401_00620), sdhA (ML401_26130); succinate dehydrogenase cytochrome b subunit: sdhC (ML401_00630); succinate dehydrogenase membrane anchor subunit: sdhD (ML401_00625).
Step 6: Fumarate <=> (S)-Malate. (S)-Malate <=> Fumarate + H2O (R01082, EC 4.2.1.2). Catalysed by fumarate hydratase, class II: fumC (ML401_26575).
Step 7: (S)-Malate <=> Oxaloacetate. (S)-Malate + NAD+ <=> Oxaloacetate + NADH + H+ (R00342, EC 1.1.1.37). Catalysed by malate dehydrogenase: mdh (ML401_00935).

Glyoxylate cycle (module M00012, complete in this genome):
Step 1: Acetyl-CoA + Oxaloacetate <=> Citrate. Reaction R00351.
Step 2: Citrate => cis-Aconitate. Citrate <=> cis-Aconitate + H2O (R01325, EC 4.2.1.3). Catalysed by aconitate hydratase A / 2-methylisocitrate dehydratase: acnA (ML401_00885).
Step 3: cis-Aconitate => Isocitrate. Isocitrate <=> cis-Aconitate + H2O (R01900, EC 4.2.1.3). Catalysed by aconitate hydratase A / 2-methylisocitrate dehydratase: acnA.
Step 4: Isocitrate => Glyoxylate. Isocitrate <=> Succinate + Glyoxylate (R00479, EC 4.1.3.1). Catalysed by isocitrate/methylisocitrate lyase: ML401_07510.
Step 5: Acetyl-CoA + Glyoxylate => (S)-Malate. (S)-Malate + CoA <=> Acetyl-CoA + H2O + Glyoxylate (R00472, EC 2.3.3.9). Catalysed by malate synthase: ML401_30180. Alternatively: L-Malyl-CoA <=> Acetyl-CoA + Glyoxylate (R00473, EC 4.1.3.24). Catalysed by malyl-CoA/(S)-citramalyl-CoA lyase: ML401_05185. Then: L-Malyl-CoA + H2O <=> (S)-Malate + CoA (R10612).
Step 6: (S)-Malate <=> Oxaloacetate. Reaction R00342 (mdh), as in step 7 of module M00011.

Glycolysis, core module involving three-carbon compounds (module M00002, complete in this genome):
Step 1: Glycerone phosphate <=> D-Glyceraldehyde 3-phosphate. D-Glyceraldehyde 3-phosphate <=> Glycerone phosphate (R01015, EC 5.3.1.1). Catalysed by triosephosphate isomerase (TIM): tpiA (ML401_14955).
Step 2: D-Glyceraldehyde 3-phosphate <=> 3-Phospho-D-glyceroyl phosphate. D-Glyceraldehyde 3-phosphate + Orthophosphate + NAD+ <=> 3-Phospho-D-glyceroyl phosphate + NADH + H+ (R01061, EC 1.2.1.12). Catalysed by glyceraldehyde 3-phosphate dehydrogenase (phosphorylating): gap (ML401_29940).
Step 3: 3-Phospho-D-glyceroyl phosphate <=> 3-Phospho-D-glycerate. Reaction R01512.
Step 4: 3-Phospho-D-glycerate <=> 2-Phospho-D-glycerate. Reaction R01518.
Step 5: 2-Phospho-D-glycerate <=> Phosphoenolpyruvate. 2-Phospho-D-glycerate <=> Phosphoenolpyruvate + H2O (R00658, EC 4.2.1.11). Catalysed by enolase 1/2/3: eno (ML401_15010).
Step 6: Phosphoenolpyruvate => Pyruvate. ATP + Pyruvate <=> ADP + Phosphoenolpyruvate (R00200, EC 2.7.1.40). Catalysed by pyruvate kinase: pyk (ML401_29545), pyk (ML401_36320).

Glycine cleavage system (module M00621, complete in this genome):
Step 1: Glycine + Lipoylprotein <=> [Protein]-S8-aminomethyldihydrolipoyllysine + CO2 (R03425, EC 1.4.4.2). Catalysed by glycine cleavage system P protein (glycine dehydrogenase): gcvP (ML401_21940).
Step 2: [Protein]-S8-aminomethyldihydrolipoyllysine + Tetrahydrofolate <=> Dihydrolipoylprotein + 5,10-Methylenetetrahydrofolate + Ammonia (R04125, EC 2.1.2.10). Catalysed by glycine cleavage system T protein (aminomethyltransferase): gcvT (ML401_21930).
Step 3: Dihydrolipoylprotein => Lipoylprotein. Dihydrolipoylprotein + NAD+ <=> Lipoylprotein + NADH + H+ (R03815, EC 1.8.1.4). Catalysed by dihydrolipoyl dehydrogenase: lpdA.
Step 4: From the substrate of step 2: Glycine + Tetrahydrofolate => Ammonia + 5,10-Methylenetetrahydrofolate. Glycine + Tetrahydrofolate + NAD+ <=> 5,10-Methylenetetrahydrofolate + Ammonia + CO2 + NADH + H+ (R01221, EC 1.4.1.27). Catalysed by glycine cleavage system P protein (glycine dehydrogenase): gcvP; dihydrolipoyl dehydrogenase: lpdA; glycine cleavage system T protein (aminomethyltransferase): gcvT; glycine cleavage system H protein: gcvH (ML401_21935).

Citrate cycle, first carbon oxidation, oxaloacetate => 2-oxoglutarate (module M00010, complete in this genome):
Step 1: Oxaloacetate + Acetyl-CoA <=> Citrate. Reaction R00351.
Step 2: Citrate => Isocitrate. Reaction R01325 (acnA), as in step 2 of module M00012. Then: Reaction R01900 (acnA), as in step 3 of module M00012. Alternatively: Citrate <=> Isocitrate (R01324, EC 4.2.1.3). Catalysed by aconitate hydratase A / 2-methylisocitrate dehydratase: acnA.
Step 3: Isocitrate => 2-Oxoglutarate. Isocitrate + NADP+ <=> Oxalosuccinate + NADPH + H+ (R01899, EC 1.1.1.42). Catalysed by isocitrate dehydrogenase: ML401_21910. Then: Oxalosuccinate <=> 2-Oxoglutarate + CO2 (R00268, EC 1.1.1.42). Catalysed by isocitrate dehydrogenase: ML401_21910. Alternatively: Isocitrate + NADP+ <=> 2-Oxoglutarate + CO2 + NADPH + H+ (R00267, EC 1.1.1.42). Catalysed by isocitrate dehydrogenase: ML401_21910.

Reductive pentose phosphate cycle (Calvin cycle) (module M00165, partly present):
Step 1: CO2 + D-Ribulose 1,5-bisphosphate => 3-Phospho-D-glycerate. D-Ribulose 1,5-bisphosphate + CO2 + H2O <=> 2 3-Phospho-D-glycerate (R00024, EC 4.1.1.39). Catalysed by ribulose-bisphosphate carboxylase small chain: ML401_08220.
Step 2: 3-Phospho-D-glycerate <=> 3-Phospho-D-glyceroyl phosphate. Reaction R01512.
Step 3: 3-Phospho-D-glyceroyl phosphate <=> D-Glyceraldehyde 3-phosphate. Reaction R01061 (gap), as in step 2 of module M00002.
Step 4: D-Glyceraldehyde 3-phosphate <=> Glycerone phosphate. Reaction R01015 (tpiA), as in step 1 of module M00002.
Step 5: D-Glyceraldehyde 3-phosphate + Glycerone phosphate <=> D-Fructose 1,6-bisphosphate. D-Fructose 1,6-bisphosphate <=> Glycerone phosphate + D-Glyceraldehyde 3-phosphate (R01068, EC 4.1.2.13). Catalysed by fructose-bisphosphate aldolase, class II: fba (ML401_08210), fba (ML401_29950).
Step 6: D-Fructose 1,6-bisphosphate => D-Fructose 6-phosphate. D-Fructose 1,6-bisphosphate + H2O <=> D-Fructose 6-phosphate + Orthophosphate (R00762, EC 3.1.3.11). Catalysed by fructose-1,6-bisphosphatase II / sedoheptulose-1,7-bisphosphatase: glpX (ML401_17135).
Step 7: D-Fructose 6-phosphate + D-Glyceraldehyde 3-phosphate <=> D-Erythrose 4-phosphate + D-Xylulose 5-phosphate. Reaction R01067.
Step 8: D-Erythrose 4-phosphate + Glycerone phosphate => Sedoheptulose 1,7-bisphosphate. Sedoheptulose 1,7-bisphosphate <=> Glycerone phosphate + D-Erythrose 4-phosphate (R01829, EC 4.1.2.13). Catalysed by fructose-bisphosphate aldolase, class II: fba.
Step 9: From the product of step 7: D-Erythrose 4-phosphate + D-Fructose 6-phosphate <=> Sedoheptulose 7-phosphate + D-Glyceraldehyde 3-phosphate. Reaction R08575.
Step 10: From the product of step 8: Sedoheptulose 1,7-bisphosphate => Sedoheptulose 7-phosphate. Sedoheptulose 1,7-bisphosphate + H2O <=> Sedoheptulose 7-phosphate + Orthophosphate (R01845, EC 3.1.3.11, 3.1.3.37). Catalysed by fructose-1,6-bisphosphatase II / sedoheptulose-1,7-bisphosphatase: glpX.
Step 11: Sedoheptulose 7-phosphate + D-Glyceraldehyde 3-phosphate <=> D-Ribose 5-phosphate + D-Xylulose 5-phosphate. Reaction R01641.
Step 12: D-Ribose 5-phosphate <=> D-Ribulose 5-phosphate (R01056, EC 5.3.1.6). Catalysed by ribose 5-phosphate isomerase A: rpiA (ML401_12125).
Step 13: From the product of step 11: D-Xylulose 5-phosphate <=> D-Ribulose 5-phosphate. D-Ribulose 5-phosphate <=> D-Xylulose 5-phosphate (R01529, EC 5.1.3.1). Catalysed by ribulose-phosphate 3-epimerase: rpe (ML401_08230), rpe (ML401_21605).
Step 14: D-Ribulose 5-phosphate => D-Ribulose 1,5-bisphosphate. Reaction R01523.

Formaldehyde assimilation, serine pathway (module M00346, partly present):
Step 1: Glycine => L-Serine. 5,10-Methylenetetrahydrofolate + Glycine + H2O <=> Tetrahydrofolate + L-Serine (R00945, EC 2.1.2.1). Catalysed by glycine hydroxymethyltransferase: glyA (ML401_13940).
Step 2: L-Serine => Hydroxypyruvate. L-Serine + Glyoxylate <=> Hydroxypyruvate + Glycine (R00588, EC 2.6.1.45). Catalysed by alanine-glyoxylate transaminase / serine-glyoxylate transaminase / serine-pyruvate transaminase: ML401_23230, ML401_23240.
Step 3: Hydroxypyruvate => D-Glycerate. Reaction R01388.
Step 4: D-Glycerate => 2-Phospho-D-glycerate. Reaction R08572.
Step 5: 2-Phospho-D-glycerate <=> Phosphoenolpyruvate. Reaction R00658 (eno), as in step 5 of module M00002.
Step 6: Phosphoenolpyruvate => Oxaloacetate. Orthophosphate + Oxaloacetate <=> H2O + Phosphoenolpyruvate + CO2 (R00345, EC 4.1.1.31). Catalysed by phosphoenolpyruvate carboxylase: ppc (ML401_10120).
Step 7: Oxaloacetate <=> (S)-Malate. Reaction R00342 (mdh), as in step 7 of module M00011.
Step 8: (S)-Malate => L-Malyl-CoA. Reaction R01256.
Step 9: L-Malyl-CoA <=> Glyoxylate. Reaction R00473 (ML401_05185), as in step 5 of module M00012.
Step 10: Glyoxylate => Glycine. Reaction R00588 (ML401_23230, ML401_23240), as in step 2 of module M00346.

Further reactions:
Acetyl-CoA => Malonyl-CoA. ATP + Acetyl-CoA + HCO3- <=> ADP + Orthophosphate + Malonyl-CoA (R00742, EC 6.4.1.2). Catalysed by acetyl-CoA carboxylase, biotin carboxylase subunit: accC (ML401_17470), accC (ML401_35985); acetyl-CoA carboxylase carboxyl transferase subunit alpha: ML401_02125; acetyl-CoA carboxylase carboxyl transferase subunit beta: accD (ML401_34255).
3-Hydroxypropionyl-CoA => Propenoyl-CoA. 3-Hydroxypropionyl-CoA <=> Propenoyl-CoA + H2O (R03045, EC 4.2.1.17). Catalysed by 3-hydroxyacyl-CoA dehydrogenase / enoyl-CoA hydratase / 3-hydroxybutyryl-CoA epimerase: ML401_07375.
(S)-Methylmalonyl-CoA => (R)-Methylmalonyl-CoA. (R)-Methylmalonyl-CoA <=> (S)-Methylmalonyl-CoA (R02765, EC 5.1.99.1). Catalysed by methylmalonyl-CoA/ethylmalonyl-CoA epimerase: mce (ML401_14535).
Propanoyl-CoA <=> L-erythro-3-Methylmalyl-CoA. Propanoyl-CoA + Glyoxylate <=> L-erythro-3-Methylmalyl-CoA (R00934, EC 4.1.3.24). Catalysed by malyl-CoA/(S)-citramalyl-CoA lyase: ML401_05185.
3-Methylfumaryl-CoA => (3S)-Citramalyl-CoA. 3-Methylfumaryl-CoA + H2O <=> (3S)-Citramalyl-CoA (R09282, EC 4.2.1.153). Catalysed by 3-methylfumaryl-CoA hydratase: ML401_05750.
(3S)-Citramalyl-CoA <=> Acetyl-CoA + Pyruvate (R00237, EC 4.1.3.25). Catalysed by malyl-CoA/(S)-citramalyl-CoA lyase: ML401_05185.
Crotonoyl-CoA <=> (S)-3-Hydroxybutanoyl-CoA. (S)-3-Hydroxybutanoyl-CoA <=> Crotonoyl-CoA + H2O (R03026, EC 4.2.1.150, 4.2.1.17). Catalysed by short-chain-enoyl-CoA hydratase: ML401_16330; 3-hydroxyacyl-CoA dehydrogenase / enoyl-CoA hydratase / 3-hydroxybutyryl-CoA epimerase: ML401_07375.
(S)-3-Hydroxybutanoyl-CoA <=> Acetoacetyl-CoA. (S)-3-Hydroxybutanoyl-CoA + NAD+ <=> Acetoacetyl-CoA + NADH + H+ (R01975, EC 1.1.1.35). Catalysed by 3-hydroxyacyl-CoA dehydrogenase / enoyl-CoA hydratase / 3-hydroxybutyryl-CoA epimerase: ML401_07375.
Acetoacetyl-CoA <=> Acetyl-CoA. 2 Acetyl-CoA <=> CoA + Acetoacetyl-CoA (R00238, EC 2.3.1.9). Catalysed by acetyl-CoA C-acetyltransferase: ML401_13010, ML401_24885.
Acetoacetyl-CoA <=> (R)-3-Hydroxybutanoyl-CoA. (R)-3-Hydroxybutanoyl-CoA + NADP+ <=> Acetoacetyl-CoA + NADPH + H+ (R01977, EC 1.1.1.36). Catalysed by acetoacetyl-CoA reductase: phbB (ML401_01890).
Crotonoyl-CoA => (2S)-Ethylmalonyl-CoA. (2S)-Ethylmalonyl-CoA + NADP+ <=> Crotonoyl-CoA + CO2 + NADPH + H+ (R09291, EC 1.3.1.85). Catalysed by crotonyl-CoA carboxylase/reductase: ccrA (ML401_37835).
(2S)-Ethylmalonyl-CoA <=> (2R)-Ethylmalonyl-CoA (R09979, EC 5.1.99.1). Catalysed by methylmalonyl-CoA/ethylmalonyl-CoA epimerase: mce.
Pyruvate => Phosphoenolpyruvate. ATP + Pyruvate + Orthophosphate <=> AMP + Phosphoenolpyruvate + Diphosphate (R00206, EC 2.7.9.1). Catalysed by pyruvate, orthophosphate dikinase: ppdK (ML401_07960).
alpha-D-Glucose => alpha-D-Glucose 6-phosphate. ATP + alpha-D-Glucose <=> ADP + alpha-D-Glucose 6-phosphate (R01786, EC 2.7.1.2). Catalysed by glucokinase: glk (ML401_15940).
D-Ribulose 1,5-bisphosphate => 2-Phosphoglycolate + 3-Phospho-D-glycerate. D-Ribulose 1,5-bisphosphate + Oxygen <=> 3-Phospho-D-glycerate + 2-Phosphoglycolate (R03140, EC 4.1.1.39). Catalysed by ribulose-bisphosphate carboxylase small chain: ML401_08220.
Glyoxylate + L-Glutamate => 2-Oxoglutarate + Glycine. Glycine + 2-Oxoglutarate <=> Glyoxylate + L-Glutamate (R00372, EC 2.6.1.44). Catalysed by alanine-glyoxylate transaminase / serine-glyoxylate transaminase / serine-pyruvate transaminase: ML401_23230, ML401_23240.
Glyoxylate => Glycine. L-Alanine + Glyoxylate <=> Pyruvate + Glycine (R00369, EC 2.6.1.44). Catalysed by alanine-glyoxylate transaminase / serine-glyoxylate transaminase / serine-pyruvate transaminase: ML401_23230, ML401_23240.
Acetate <=> Acetyl phosphate. ATP + Acetate <=> ADP + Acetyl phosphate (R00315, EC 2.7.2.1). Catalysed by acetate kinase: ML401_07845.
Acetate => Acetyl-CoA. ATP + Acetate + CoA <=> AMP + Diphosphate + Acetyl-CoA (R00235, EC 6.2.1.1). Catalysed by acetyl-CoA synthetase: acs (ML401_00315), ML401_05295, ML401_13055.
10-Formyltetrahydrofolate => 5,10-Methenyltetrahydrofolate. 5,10-Methenyltetrahydrofolate + H2O <=> 10-Formyltetrahydrofolate + H+ (R01655, EC 3.5.4.9). Catalysed by methylenetetrahydrofolate dehydrogenase (NADP+) / methenyltetrahydrofolate cyclohydrolase: folD (ML401_00450).
5,10-Methenyltetrahydrofolate => 5,10-Methylenetetrahydrofolate. 5,10-Methylenetetrahydrofolate + NADP+ <=> 5,10-Methenyltetrahydrofolate + NADPH (R01220, EC 1.5.1.5). Catalysed by methylenetetrahydrofolate dehydrogenase (NADP+) / methenyltetrahydrofolate cyclohydrolase: folD.
5,10-Methylenetetrahydrofolate => 5-Methyltetrahydrofolate. 5-Methyltetrahydrofolate + NAD+ <=> 5,10-Methylenetetrahydrofolate + NADH + H+ (R07168, EC 1.5.1.54). Catalysed by methylenetetrahydrofolate reductase (NADH): metF (ML401_30460).
2-Dehydro-3-deoxy-6-phospho-D-gluconate <=> D-Glyceraldehyde 3-phosphate + Pyruvate (R05605, EC 4.1.2.14). Catalysed by 2-dehydro-3-deoxyphosphogluconate aldolase / (4S)-4-hydroxy-2-oxoglutarate aldolase: eda (ML401_12865).
O-Phospho-L-serine => L-Serine. O-Phospho-L-serine + H2O <=> L-Serine + Orthophosphate (R00582, EC 3.1.3.3). Catalysed by phosphoserine phosphatase: serB (ML401_26500).
O-Acetyl-L-serine + Hydrogen sulfide => L-Cysteine. O-Acetyl-L-serine + Hydrogen sulfide <=> L-Cysteine + Acetate (R00897, EC 2.5.1.47). Catalysed by cysteine synthase: ML401_16565.
(Z)-But-2-ene-1,2,3-tricarboxylate <=> (2S,3R)-3-Hydroxybutane-1,2,3-tricarboxylate. (2S,3R)-3-Hydroxybutane-1,2,3-tricarboxylate <=> (Z)-But-2-ene-1,2,3-tricarboxylate + H2O (R04425, EC 4.2.1.99). Catalysed by aconitate hydratase A / 2-methylisocitrate dehydratase: acnA.
Pyruvate => Acetyl-CoA. Pyruvate + CoA + NAD+ <=> Acetyl-CoA + CO2 + NADH + H+ (R00209, EC 1.2.1.104). Catalysed by pyruvate dehydrogenase E1 component subunit alpha: pdhA (ML401_15045); pyruvate dehydrogenase E1 component subunit beta: ML401_15050; dihydrolipoyl dehydrogenase: lpdA.
2-Oxoglutarate => Succinyl-CoA. 2-Oxoglutarate + CoA + NAD+ <=> Succinyl-CoA + CO2 + NADH + H+ (R08549, EC 1.2.1.105). Catalysed by dihydrolipoyl dehydrogenase: lpdA; 2-oxoglutarate dehydrogenase E2 component (dihydrolipoamide succinyltransferase): odhB.
L-Serine => Ammonia + Pyruvate. L-Serine <=> Pyruvate + Ammonia (R00220, EC 4.3.1.19). Catalysed by threonine dehydratase: ML401_15300.
Formate => CO2. Formate + NAD+ <=> H+ + CO2 + NADH (R00519, EC 1.17.1.9). Catalysed by formate dehydrogenase major subunit: fdhF (ML401_06495), fdhF (ML401_11065); formate dehydrogenase subunit gamma: ML401_11075.
D-Gluconic acid => 6-Phospho-D-gluconate. ATP + D-Gluconic acid <=> ADP + 6-Phospho-D-gluconate (R01737, EC 2.7.1.12). Catalysed by gluconokinase: ML401_27735.
Formaldehyde => Formate. S-Formylglutathione + H2O <=> Formate + Glutathione (R00527, EC 3.1.2.12). Catalysed by S-formylglutathione hydrolase: fghA (ML401_24935).
Formaldehyde => Formate. Glutathione + Formaldehyde <=> S-(Hydroxymethyl)glutathione (R06982, EC 4.4.1.22). Catalysed by S-(hydroxymethyl)glutathione synthase: gfa (ML401_25090).
Formamide => Formate + Ammonia. Formamide + H2O <=> Formate + Ammonia (R00524, EC 3.5.1.49). Catalysed by formamidase: fmdA (ML401_33205).
D-Glucono-1,5-lactone => D-Gluconic acid. D-Glucono-1,5-lactone + H2O <=> D-Gluconic acid (R01519, EC 3.1.1.17). Catalysed by gluconolactonase: ML401_10125, ML401_36245.

Modules complete in this genome:
Cysteine biosynthesis, serine => cysteine (M00021)
Citrate cycle, first carbon oxidation, oxaloacetate => 2-oxoglutarate (M00010)
Citrate cycle, second carbon oxidation, 2-oxoglutarate => oxaloacetate (M00011)
Glyoxylate cycle (M00012)
Glycolysis, core module involving three-carbon compounds (M00002)
Pentose phosphate pathway, oxidative phase, glucose-6P => ribulose-5P (M00006)
Pentose phosphate pathway, non-oxidative phase, fructose-6P => ribose-5P (M00007)
Glycine cleavage system (M00621)
CAM (Crassulacean acid metabolism), dark (M00168)
CAM (Crassulacean acid metabolism), light (M00169)
